# Streptomycin biosynthesis - Clostridium acetobutylicum ATCC 824
KEGG pathway cac00521
Organism: Clostridium acetobutylicum ATCC 824 (Prokaryotes > Bacteria > Clostridia > Clostridium)
Projected from a reference pathway through KEGG orthologs, so not all of it need apply to this organism.
Class: Metabolism > Biosynthesis of other secondary metabolites

Streptomycin is an aminocyclitol-aminoglycoside antibiotic produced by Streptomyces griseus. Streptomycin consists of aminocyclitol (streptidine), 6-deoxyhexose (streptose), and N-methyl-L-glucosamine moieties, which are formed by independent biosynthetic pathways. All of the moieties are derived from D-glucose. The streptidine moiety is synthesized via myo-inositol, which is then oxidized at C-1 and transaminated to give scyllo-inosamine. After phosphorylation, the compound is transamidinated by arginine. The same procedure is repeated at the C-3 position. The streptose moiety is made from D-glucose via a dTDP-glucose pathway. The exact biosynthetic route for the N-methyl-L-glucosamine moiety is unknown, though the biosynthetic gene cluster have been proposed.

dTDP-L-Rha biosynthesis, Glc-1P => dTDP-L-Rha (module M00793, complete in this genome)
1. D-Glucose 1-phosphate => dTDP-glucose. dTTP + D-Glucose 1-phosphate <=> Diphosphate + dTDP-glucose (R02328, EC 2.7.7.24). Catalysed by glucose-1-phosphate thymidylyltransferase: spsI (CA_C2333).
2. dTDP-glucose => dTDP-4-oxo-6-deoxy-D-glucose. dTDP-glucose <=> dTDP-4-oxo-6-deoxy-D-glucose + H2O (R06513, EC 4.2.1.46). Catalysed by dTDP-glucose 4,6-dehydratase: spsJ (CA_C2332).
3. dTDP-4-oxo-6-deoxy-D-glucose <=> dTDP-4-dehydro-beta-L-rhamnose (R06514, EC 5.1.3.13). Catalysed by dTDP-4-dehydrorhamnose 3,5-epimerase: CA_C2331.
4. dTDP-4-dehydro-beta-L-rhamnose => dTDP-L-rhamnose. dTDP-L-rhamnose + NADP+ <=> dTDP-4-dehydro-beta-L-rhamnose + NADPH + H+ (R02777, EC 1.1.1.133). Catalysed by dTDP-4-dehydrorhamnose reductase: CA_C2315, CA_P0122.

Further reactions
* D-Glucose 1-phosphate <=> D-Glucose 6-phosphate (R08639, EC 5.4.2.2). Catalysed by phosphoglucomutase: CA_C2337.
* D-Glucose => D-Glucose 6-phosphate. ATP + D-Glucose <=> ADP + D-Glucose 6-phosphate (R00299, EC 2.7.1.2). Catalysed by glucokinase: glcK (CA_C2613).

Compounds on the reference map, across all species
D-Glucose; D-Glucose 6-phosphate; D-Glucose 1-phosphate; myo-Inositol; Streptomycin; dTDP-4-dehydro-beta-L-rhamnose; 2,4,6/3,5-Pentahydroxycyclohexanone; dTDP-glucose; Streptidine 6-phosphate; Streptomycin 6-phosphate; 1-Amino-1-deoxy-scyllo-inositol; Dihydrostreptomycin 6-phosphate; 1-Amino-1-deoxy-scyllo-inositol 4-phosphate; 1-Guanidino-1-deoxy-scyllo-inositol 4-phosphate; 1D-1-Guanidino-3-amino-1,3-dideoxy-scyllo-inositol; dTDP-L-rhamnose; dTDP-L-dihydrostreptose; 1D-myo-Inositol 3-phosphate; 1-Guanidino-1-deoxy-scyllo-inositol; 1D-1-Guanidino-1-deoxy-3-dehydro-scyllo-inositol; O-(1->4)-alpha-L-Dihydrostreptosyl-streptidine 6-phosphate; NDP-N-methyl-L-glucosamine; N1-Amidinostreptamine 6-phosphate; dTDP-4-oxo-6-deoxy-D-glucose

Modules complete in this genome
* dTDP-L-Rha biosynthesis, Glc-1P => dTDP-L-Rha (M00793)

Related pathways
* Polyketide sugar unit biosynthesis
